Pathway: Nitrogen cycle - Moritella sp. 24
KEGG pathway mori01310
Organism: Moritella sp. 24 (Prokaryotes > Bacteria > other Gammaproteobacteria > Alteromonadales)
The steps and any description are KEGG's general ones. This genome's genes are matched to them by orthology.
Only part of this genome's gene assignments is listed here.
Class: Pathway map

[Dissimilatory nitrate reduction, nitrate => ammonia (module M00530, complete in this genome)]
Step 1: Nitrate => Nitrite. Nitrite + Acceptor + H2O <=> Nitrate + Reduced acceptor (R00798, EC 1.7.99.-). Catalysed by nitrate reductase (cytochrome): napA (HWV00_09355), napA (HWV00_09375). Alternatively: 2 Ferrocytochrome + Nitrate <=> 2 Ferricytochrome + Nitrite + H2O (R03071, EC 1.9.6.1). Catalysed by nitrate reductase (cytochrome): napA.
Step 2: Nitrite => Ammonia. Reaction R00787 or R05712.

[Modules complete in this genome]
Dissimilatory nitrate reduction, nitrate => ammonia (M00530)
